Sulfur metabolism in Loktanella vestfoldensis SMR4r
Subsystem of EMBL GEMs Loktanella vestfoldensis SMR4r, a genome-scale metabolic model of Loktanella vestfoldensis SMR4r. It holds 3 reactions and 2 genes.
The model file names no subsystems; reactions are grouped by the subsystem or pathway that their identifiers have in BiGG, VMH, KEGG or MetaCyc, so a group may be only a fragment of its pathway.

1. FMNH2 dependent monooxygenase (FDMOtau)
   Reduced FMN + O2 + Taurine → Aminoacetaldehyde + FMN + H+ + H2O + Sulfite  (cytosol)
   Genes: WP_087207984.1

2. Aminoacetaldehyde oxidation (ALDD31)
   Aminoacetaldehyde + H2O + NAD+ → Glycine + 2 H+ + NADH  (cytosol)
   Genes: WP_087206029.1

3. Sulfite reductase (ferredoxin dependent) (SULR3)
   8 H+ + Sulfite + 3 Ferredoxin (reduced form 4:2) → 3 H2O + Hydrogen sulfide + 3 Ferredoxin (oxidized form 4:2)  (cytosol)